One subsystem of SRR9221957.asm1 (Gibbons-Lab/2021_microbiome_course_data), a genome-scale metabolic model of an organism or community that the file does not name: 4 reactions and 1 gene.
The model file names no subsystems; reactions are grouped by the subsystem or pathway that their identifiers have in BiGG, VMH, KEGG or MetaCyc, so a group may be only a fragment of its pathway.

1. GDP mannose 6 dehydrogenase
   GDP-D-mannose + H2O + 2 NAD+ → GDP D mannuronate + 3 H+ + 2 NADH  (cytosol)

2. Prealginate biosynthesis from KT2440
   5 GDP D mannuronate [cytosol] + H2O [cytosol] → 5 GDP [cytosol] + 5 H+ [periplasm] + Prealginate KT2440 beta 1 4 linked copolymers of beta D mannuronic acid 5 units [periplasm]

3. O Acetylation of Alginate  5 units   acetyl coa dependent
   5 Acetyl-CoA [cytosol] + Prealginate KT2440 beta 1 4 linked copolymers of beta D mannuronic acid 5 units [periplasm] → Alginate 5 units of D mannuronate completelly acetylated [periplasm] + 5 CoA [cytosol]
   Genes: k79_56_34

4. Alginate secretion  AlgE dependent
   Alginate 5 units of D mannuronate completelly acetylated [periplasm] → Alginate 5 units of D mannuronate completelly acetylated [extracellular space]

Subsystem: Alginate biosynthesis